One subsystem of Gut microbiome atlas model msp_0074, a genome-scale metabolic model of Roseburia sp. CAG:100 / Lachnospiraceae bacterium CIM:MAG 54 (metagenomic species pangenome msp_0074): 9 reactions.
The model file names no subsystems; reactions are grouped by the subsystem or pathway that their identifiers have in BiGG, VMH, KEGG or MetaCyc, so a group may be only a fragment of its pathway.

1. UDP-N-acetylmuramoyl-L-alanyl-D-glutamyl-L-lysine:alanyl-D-alanine, EC 6.3.2.10
   ATP + Ala-Ala + UDP-N-acetylmuramoyl-L-alanyl-D-glutamyl-L-lysine → ADP + Phosphate + H+ + UDP-N-acetylmuramoyl-L-alanyl-D-glutamyl-L-lysyl-D-alanyl-D-alanine  (cytosol)

2. UDP-N-acetylmuramoyl-L-alanyl-D-glutamyl-L-lysine:alanyl-D-alanine, EC 6.3.2.10
   ATP + Ala-Ala + UDP-N-acetylmuramoyl-L-alanyl-gamma-D-glutamyl-L-lysine → ADP + Phosphate + H+ + UDPMurAc(oyl-L-Ala-D-gamma-Glu-L-Lys-D-Ala-D-Ala)  (cytosol)

3. UDPMurAc(oyl-L-Ala-D-gamma-Glu-L-Lys-D-Ala-D-Ala):undecaprenyl-, EC 2.7.8.13
   Undecaprenylphosphate + UDPMurAc(oyl-L-Ala-D-gamma-Glu-L-Lys-D-Ala-D-Ala) ⇌ UMP + MurAc(oyl-L-Ala-D-gamma-Glu-L-Lys-D-Ala-D-Ala)-diphospho- undecaprenol  (cytosol)

4. UDPMurAc(oyl-L-Ala-D-gamma-Glu-L-Lys-D-Ala-D-Ala):undecaprenyl-, EC 2.7.8.13
   Undecaprenylphosphate + UDP-N-acetylmuramoyl-L-alanyl-D-glutamyl-6-carboxy-L-lysyl-D-alanyl- D-alanine ⇌ UMP + Undecaprenyl-diphospho-N-acetylmuramoyl-L-alanyl-D-glutamyl-meso-2-6-diaminopimeloyl-D-alanyl-D-alanine  (cytosol)

5. UDP-N-acetylglucosamine-N-acetylmuramyl-(pentapeptide)pyrophosphoryl-undecaprenol N-acetylglucosamine transferase, EC 2.4.1.227
   UDP-N-acetylglucosamine + Undecaprenyl-diphospho-N-acetylmuramoyl-L-alanyl-D-glutamyl-meso-2-6-diaminopimeloyl-D-alanyl-D-alanine ⇌ UDP + Undecaprenyl-diphospho-N-acetylmuramoyl--N-acetylglucosamine-L-ala-D-glu-meso-2-6-diaminopimeloyl-D-ala-D-ala  (cytosol)

6. UDP-N-acetylglucosamine-N-acetylmuramyl-(pentapeptide)pyrophosphoryl-undecaprenol N-acetylglucosamine transferase, EC 2.4.1.227
   UDP-N-acetylglucosamine + MurAc(oyl-L-Ala-D-gamma-Glu-L-Lys-D-Ala-D-Ala)-diphospho- undecaprenol ⇌ UDP + Undecaprenyl-diphospho-N-acetylmuramoyl-(N-acetylglucosamine)-L-alanyl-gamma-D-glutamyl-L-lysyl-D-alanyl-D-alanine  (cytosol)

7. Undecaprenyl-diphospho-N-acetylmuramoyl-(N-acetylglucosamine)-, EC 6.3.1.2
   ATP + NH3 + Undecaprenyl-diphospho-N-acetylmuramoyl-(N-acetylglucosamine)-L-alanyl-gamma-D-glutamyl-L-lysyl-D-alanyl-D-alanine → ADP + Phosphate + H+ + Undecaprenyl-diphospho-N-acetylmuramoyl-(N-acetylglucosamine)-L-alanyl-D-isoglutaminyl-L-lysyl-D-alanyl-D-alanine  (cytosol)

8. glycyl-tRNA:undecaprenyl-diphospho-N-acetylmuramoyl-(N-acetylglucosamine)-L-alanyl-D-isoglutaminyl-L-lysyl-D-alanyl-D-alanine N6-glycyltransferase, EC 2.3.2.-
   Undecaprenyl-diphospho-N-acetylmuramoyl-(N-acetylglucosamine)-L-alanyl-D-isoglutaminyl-L-lysyl-D-alanyl-D-alanine + Glycyl-tRNA(Gly) ⇌ tRNA(Gly) + Und-PP-MurNAc-(GlcNAc)-L-Ala-D-isoglutaminyl-L-Lys-(Gly)-D-Ala-D-Ala  (cytosol)

9. Undecaprenyl-diphosphate phosphohydrolase, EC 3.6.1.27
   H2O + Bactoprenyl diphosphate → Phosphate + H+ + Undecaprenylphosphate  (cytosol)

Subsystem: Peptidoglycan biosynthesis